Nucleotide sugar metabolism in Salmonella enterica subsp enterica serovar Typhimurium str STm9
Subsystem of AGORA2 Salmonella enterica subsp enterica serovar Typhimurium str STm9, a genome-scale metabolic model of Salmonella enterica subsp enterica serovar Typhimurium str STm9, version 2.01. It holds 6 reactions and 15 genes.

1. GTP:alpha-D-glucose-1-phosphate guanylyltransferase
   D-Glucose 1-phosphate + GTP + proton -> GDP-glucose + Diphosphate  (cytosol)
   Genes: B577_RS49400 or WP_000011576.1

2. CDP-3,6-dideoxy-D-glucose 2-epimerase
   CDP-3,6-dideoxy-D-glucose <-> CDP-3,6-dideoxy-D-mannose  (cytosol)
   Genes: WP_000866685.1 or B577_RS42630

3. ADP:glucose-1-phosphate adenylyltransferase
   ADP + D-Glucose 1-phosphate + proton <-> ADP alpha-D-glucoside(2-) + hydrogenphosphate  (cytosol)
   Genes: WP_001092263.1

4. Glucose-1-Phosphate Thymidylyltransferase, EC 2.7.7.24
   dTTP + D-Glucose 1-phosphate + proton -> dTDP-glucose(2-) + Diphosphate  (cytosol)
   Genes: WP_000676080.1 or B577_RS42645 or B577_RS48645 or WP_000857529.1

5. DTDPglucose 4, 6-Dehydratase, EC 4.2.1.46
   dTDP-glucose(2-) -> dTDP-4-dehydro-6-deoxy-alpha-D-glucose(2-) + Water  (cytosol)
   Genes: WP_000822145.1 or WP_000697840.1 or B577_RS42640 or B577_RS48655

6. ATP:D-ribose-5-phosphate 1-phosphotransferase
   ATP + alpha-D-Ribose 5-phosphate <-> ADP + proton + D-Ribose 1,5-bisphosphate  (cytosol)
   Genes: B577_RS28880 or WP_000068097.1